# Nitrogen cycle - Pantoea dispersa
KEGG pathway pdip01310
Organism: Pantoea dispersa (Prokaryotes > Bacteria > Enterobacteria > Pantoea)
Projected from a reference pathway through KEGG orthologs, so not all of it need apply to this organism.
Only part of this genome's gene assignments is listed here.
Class: Pathway map

## Dissimilatory nitrate reduction, nitrate => ammonia (module M00530, complete in this genome)
1. Nitrate => Nitrite. Nitrite + Acceptor + H2O <=> Nitrate + Reduced acceptor (R00798, EC 1.7.99.-). Catalysed by assimilatory nitrate reductase catalytic subunit: KFZ74_20645; nitrate reductase (cytochrome): napA (KFZ74_05630); nitrate reductase (cytochrome), electron transfer subunit: napB (KFZ74_05635). Alternatively: 2 Ferrocytochrome + Nitrate <=> 2 Ferricytochrome + Nitrite + H2O (R03071, EC 1.9.6.1). Catalysed by nitrate reductase (cytochrome): napA.
2. Nitrite => Ammonia. Ammonia + 3 NAD+ + 2 H2O <=> Nitrite + 3 NADH + 3 H+ (R00787, EC 1.7.1.15, 1.7.1.4). Catalysed by nitrite reductase [NAD(P)H]: nirB (KFZ74_20640); nitrite reductase (NADH) large subunit: nirB (KFZ74_01320); nitrite reductase (NADH) small subunit: nirD (KFZ74_01315).

## Modules complete in this genome
Assimilatory nitrate reduction, nitrate => ammonia (M00531)
Dissimilatory nitrate reduction, nitrate => ammonia (M00530)
